One subsystem of Model Exported from COBRA Toolbox (emilpaulitz/PCM), a genome-scale metabolic model of an organism or community that the file does not name: 4 reactions and 4 genes.

1. Gln synthetase, EC 6.3.1.2
   Adenosine 5-triphosphate + Glutamate + Ammonia + 1.55063 prot_G01245 -> Adenosine 5-diphosphate + Orthophosphate + Glutamine + H+, proton  (chloroplast)
   Genes: ATZin9_5G35620

2. L-glutamate:ferredoxin oxidoreductase (transaminating), EC 1.4.7.1
   alpha-Ketoglutarate, 2-Oxoglutarate + Glutamine + 2 H+, proton + 2 Reduced ferredoxin + 0.300446 prot_G00468 -> 2 Glutamate + 2 Oxidized ferredoxin  (chloroplast)
   Genes: ATZin9_2G41300

3. L-glutamate:ferredoxin oxidoreductase (transaminating), EC 1.4.7.1
   alpha-Ketoglutarate, 2-Oxoglutarate + Glutamine + 2 H+, proton + 2 Reduced ferredoxin + 0.298929 prot_G01529 -> 2 Glutamate + 2 Oxidized ferredoxin  (chloroplast)
   Genes: ATZin9_5G13010

4. L-glutamate:ferredoxin oxidoreductase (transaminating), EC 1.4.7.1
   alpha-Ketoglutarate, 2-Oxoglutarate + Glutamine + 2 H+, proton + 2 Reduced ferredoxin + 0.409501 prot_G01395 -> 2 Glutamate + 2 Oxidized ferredoxin  (chloroplast)
   Genes: ATZin9_5G51920

Genes: ATZin9_5G35620, ATZin9_2G41300, ATZin9_5G13010, ATZin9_5G51920

Subsystem: MetaCyc:ammonia assimilation cycle II